neoabietic acid biosynthesis in an organism or community that the file does not name
Subsystem of metaCycRxns (SysBioChalmers/RAVEN), a genome-scale metabolic model of an organism or community that the file does not name. It holds 6 reactions.

1. (+)-Copalyl-diphosphate lyase (decyclizing), EC 5.5.1.12
   Geranylgeranyl diphosphate → (+)-Copalyl diphosphate

2. Copalyl-diphosphate diphosphate-lyase (cyclizing), EC 4.2.3.132
   (+)-Copalyl diphosphate → Neoabietadiene + PPi

3. RXN-8519
   Neoabietadiene + NADPH + O2 + H+ → neoabietadienol + NADP + H2O

4. RXN-8520
   neoabietadienol + NADPH + O2 + H+ → neoabietadiene-diol + NADP + H2O

5. RXN-8521
   neoabietadiene-diol → neoabietadienal + H2O

6. RXN-8522
   neoabietadienal + NADPH + O2 → Neoabietic acid + NADP + H2O